mCADRE_iMiceBrain (BaloniLab/iMiceBrain): Ubiquinone synthesis
Organism: Mus musculus
16 reactions and 5 genes.

reaction | equation | compartment | EC | gene rule | PMID
T4HCINNMFM: 4 hydroxycinnamate formation | 3-(4-Hydroxyphenyl)Lactate → Water + Trans-4-Coumarate | mitochondrion | 4.2.1.- | - | -
COUCOAFm: P coumaroyl CoA formation | Coenzyme A + Adenosine Triphosphate + Trans-4-Coumarate → P-Coumaroyl Coenzyme A + Adenosine Monophosphate + Diphosphate | mitochondrion | 6.2.1.12 | - | -
4HBZCOAFm: 4 hydroxybenzoyl CoA formation | Water + Coenzyme A + Nicotinamide Adenine Dinucleotide + P-Coumaroyl Coenzyme A → Proton + Nicotinamide Adenine Dinucleotide - Reduced + 4-Hydroxybenzoyl Coenzyme A + Acetyl Coenzyme A | mitochondrion | - | - | -
4HBZFm: 4 hydroxybenzoate formation | Water + 4-Hydroxybenzoyl Coenzyme A → Proton + Coenzyme A + 4-Hydroxybenzoate | mitochondrion | 3.1.2.23 | - | -
HBZOPT10m: Hydroxybenzoate Decaprenyltransferase | 4-Hydroxybenzoate + All Trans Decaprenyl Diphosphate → 3-Decaprenyl-4-Hydroxybenzoate + Diphosphate | mitochondrion | 2.5.1.39 | Coq2 | -
3DPHBH2: Hydroxylation of 3-Decaprenyl-4-hydroxybenzoate (NADPH) | Proton + Nicotinamide Adenine Dinucleotide Phosphate - Reduced + Oxygen + 3-Decaprenyl-4-Hydroxybenzoate → Water + Nicotinamide Adenine Dinucleotide Phosphate + 3-Decaprenyl-4,5-Dihdydroxybenzoate | mitochondrion | - | - | -
DHDPBMTm: Dihydroxydecaprenylbenzoate methyltransferase | 3-Decaprenyl-4,5-Dihdydroxybenzoate + S-Adenosyl-L-Methionine → Proton + S-Adenosyl-L-Homocysteine + 3-Decaprenyl-4-Hydroxy-5-Methoxybenzoate | mitochondrion | - | Coq3 | -
DPHMBDCm: 3-Decaprenyl-4-hydroxy-5-methoxybenzoate  decarboxylation | Proton + 3-Decaprenyl-4-Hydroxy-5-Methoxybenzoate → Carbon Dioxide + 2-Decaprenyl-6-Methoxyphenol | mitochondrion | 4.1.1 | - | -
COQ6m: Ubiquinone biosynthesis monooxgenase COQ6 | Oxygen + 2-Decaprenyl-6-Methoxyphenol → Water + 2-Decaprenyl-6-Methoxy-1,4-Benzoquinone | mitochondrion | - | Coq6 | -
COQ5m: Ubiquinone biosynthesis methyltransferase COQ5 | S-Adenosyl-L-Methionine + 2-Decaprenyl-6-Methoxy-1,4-Benzoquinone → Proton + S-Adenosyl-L-Homocysteine + 2-Decaprenyl-6-Methoxy-3-Methyl-1,4-Benzoquinone | mitochondrion | - | - | -
COQ7m: Ubiquinone biosynthesis COQ7 | Proton + Nicotinamide Adenine Dinucleotide Phosphate - Reduced + Oxygen + 2-Decaprenyl-6-Methoxy-3-Methyl-1,4-Benzoquinone → Water + Nicotinamide Adenine Dinucleotide Phosphate + 2-Decaprenyl-5-Hydroxy-6-Methoxy-3-Methyl-1,4-Benzoquinone | mitochondrion | - | Coq7 | -
COQ3m: Methyltransferase COQ3 | S-Adenosyl-L-Methionine + 2-Decaprenyl-5-Hydroxy-6-Methoxy-3-Methyl-1,4-Benzoquinone → Proton + S-Adenosyl-L-Homocysteine + Ubiquinone-10 | mitochondrion | - | Coq3 | -
HMR_6907: HMR 6907 | 3 Proton + Nicotinamide Adenine Dinucleotide Phosphate - Reduced + Oxygen + 2-Decaprenyl-6-Methoxyphenol → Water + Nicotinamide Adenine Dinucleotide Phosphate + 2-Methoxy-6-All Trans-Decaprenyl-2-Methoxy-1,4-Benzoquinol | mitochondrion | - | Coq6 | -
HMR_6908: 2-Methoxy-6-Polyprenyl-1, 4-Benzoquinol Methylase | S-Adenosyl-L-Methionine + 2-Methoxy-6-All Trans-Decaprenyl-2-Methoxy-1,4-Benzoquinol → Proton + S-Adenosyl-L-Homocysteine + 6-Methoxy-3-Methyl-2-All-Trans-Decaprenyl-1,4-Benzoquinol | mitochondrion | - | Coq5 | -
HMR_6909: HMR 6909 | Proton + Nicotinamide Adenine Dinucleotide Phosphate - Reduced + Oxygen + 6-Methoxy-3-Methyl-2-All-Trans-Decaprenyl-1,4-Benzoquinol → Water + Nicotinamide Adenine Dinucleotide Phosphate + 3-Demethylubiquinol-10 | mitochondrion | - | Coq7 | -
HMR_6910: 3-Demethylubiquinol 3-O-Methyltransferase | S-Adenosyl-L-Methionine + 3-Demethylubiquinol-10 → 3 Proton + S-Adenosyl-L-Homocysteine + Ubiquinol-10 | mitochondrion | - | Coq3 | -